Organism: Saccharomyces cerevisiae S288C
Source: YMDB

## Proteins
Probable 1-acyl-sn-glycerol-3-phosphate acyltransferase (SLC1, YDL052C, P33333); Glycerol-3-phosphate O-acyltransferase 1 (GPT1, YBL011W, P32784); Glycerol-3-phosphate O-acyltransferase 2 (GPT2, YKR067W, P36148); Lysophospholipid acyltransferase (ALE1, YOR175C, Q08548); CDP-diacylglycerol--glycerol-3-phosphate 3-phosphatidyltransferase (PGS1, YCL004W, P25578); Phosphatidate cytidylyltransferase (CDS1, YBR029C, P38221); Cardiolipin synthase (CRD1, YDL142C, Q07560); Lipase 5 (TGL5, YOR081C, Q12043); Lipase 4 (TGL4, YKR089C, P36165); Phosphatidylglycerophosphatase GEP4, mitochondrial (GEP4, YHR100C, P38812); Taz1p (N1NWI7); Cld1p (N1P9W4); Mitochondrial distribution and morphology protein 35 (MDM35, YKL053C-A, O60200); Mitochondrial distribution and morphology protein 10 (MDM10, YAL010C, P18409); Maintenance of mitochondrial morphology protein 1 (MMM1, YLL006W, P41800); Mitochondrial distribution and morphology protein 34 (MDM34, YGL219C, P53083); Phosphatidate cytidylyltransferase, mitochondrial (TAM41, YGR046W, P53230); Protein UPS1, mitochondrial (UPS1, YLR193C, Q05776); Lysophosphatidic acid:oleoyl-CoA acyltransferase 1 (LOA1, YPR139C, Q06508); Mitochondrial distribution and morphology protein 12 (MDM12, YOL009C, Q92328)

## Metabolites
Coenzyme A; Glycerol 3-phosphate; Pyrophosphate; LPA(16:0/0:0); Cytidine triphosphate; Palmityl-CoA; Dihydroxyacetone phosphate; Cytidine monophosphate; NADPH; NADP; hexadec-2-enoyl-CoA; palmitoyl-CoA; hydron; water; phosphate; PA(16:0/16:1(9Z)); CL(10:0/14:1(11Z)/20:1(11Z)/20:1(13Z)); 1-MLCL(0:0/16:0/16:0/16:0); 2-MLCL(16:0/16:0/16:0/0:0); CDP-DG(10:0/14:1(11Z)); CDP-DG(20:1(11Z)/20:1(13Z)); PA(10:0/14:1(11Z)); PGP(16:0/16:0); PG(16:0/16:0); Glycerone phosphate

## Reactions of these enzymes among the pathway's metabolites
1. PA(10:0/14:1(11Z)) + Hydrogen Ion + Cytidine triphosphate => Pyrophosphate + CDP-DG(10:0/14:1(11Z)); enzyme: Phosphatidate cytidylyltransferase (CDS1), Phosphatidate cytidylyltransferase, mitochondrial (TAM41)
2. CDP-DG(10:0/14:1(11Z)) + Glycerol 3-phosphate => PGP(16:0/16:0) + Hydrogen Ion + Cytidine monophosphate; enzyme: CDP-diacylglycerol--glycerol-3-phosphate 3-phosphatidyltransferase (PGS1)
3. PGP(16:0/16:0) + water => phosphate + PG(16:0/16:0); enzyme: Phosphatidylglycerophosphatase GEP4, mitochondrial (GEP4)
4. PG(16:0/16:0) + CDP-DG(20:1(11Z)/20:1(13Z)) => Cytidine monophosphate + Hydrogen Ion + CL(10:0/14:1(11Z)/20:1(11Z)/20:1(13Z)); enzyme: Cardiolipin synthase (CRD1)
5. CL(10:0/14:1(11Z)/20:1(11Z)/20:1(13Z)) => 1-MLCL(0:0/16:0/16:0/16:0); enzyme: Cld1p (N1P9W4)
6. 2-MLCL(16:0/16:0/16:0/0:0) => CL(10:0/14:1(11Z)/20:1(11Z)/20:1(13Z)); enzyme: Taz1p (N1NWI7)

Pathway: Cardiolipin Biosynthesis CL(10:0/14:1(11Z)/20:1(11Z)/20:1(13Z)) (PW004443)